Fatty acid degradation in Ammonifex degensii (strain DSM 10501 / KC4)
Subsystem of Path2Models BMID000000140325, a genome-scale metabolic model of Ammonifex degensii (strain DSM 10501 / KC4). It holds 2 reactions and 3 genes.
The model assigns no subsystems; reactions are grouped by the KEGG pathway of their KEGG reaction, so a group may be only a fragment of its pathway. Arrows are two-way because the pipeline did not curate directions.

- H(+) + NADH(2-) + aldehyde <-> NAD(+) + a primary alcohol in the intracellular. primary_alcohol:NAD+ oxidoreductase (EC 1.1.1.1, 1.1.1.71), encoded by Adeg_1192 or MetaCyc_GHG1_1225_MONOMER.
- diphosphate(3-) + AMP + palmitoyl-CoA <-> palmitate + CoA + ATP in the intracellular. Palmitate:CoA ligase (AMP-forming) (EC 6.2.1.12, 6.2.1.3), encoded by Adeg_1597.